Eubacterium siraeum DSM 15702 (cgj-tang/MAMBO_MCMC_run), a genome-scale metabolic model of [Eubacterium] siraeum DSM 15702: subsystems with one or two reactions
The model file names no subsystems; reactions are grouped by the subsystem or pathway that their identifiers have in BiGG, VMH, KEGG or MetaCyc, so a group may be only a fragment of its pathway.

Energy Production and Conversion
1. pyruvatethiamin diphosphate acetaldehydetransferase (ACLS_a), EC 2.2.1.6
   H+ + pyruvate + Thiamine diphosphate => CO2 + Hydroxy ethyl Thiamin diphosphate  (cytosol)
   Genes: (428128.7.peg.1011 [g23] and 428128.7.peg.1012 [g24]) or (428128.7.peg.1806 [g25] and 428128.7.peg.1807 [g26])

Pyruvate Met
1. acylphosphatase (2) (ACYP_2), EC 3.6.1.7
   Acetyl phosphate + H2O => acetate + H+ + phosphate  (cytosol)
   Genes: 0000000.0.peg.1383 [g33]

Aminosugars metabolism
1. Hexosaminidase (AHEXASE3), EC 3.2.1.52
   N,N-diacetylchitobiose + H2O <=> 2 N-acetyl-D-glucosamine  (cytosol)
   Genes: 0000000.0.peg.2364 [g43]
2. UDP-N-acetylglucosamine 4-epimerase (UAG4E), EC 5.1.3.7
   UDP-N-acetyl-alpha-D-glucosamine(2-) <=> UDP-N-acetyl-D-galactosamine(2-)  (cytosol)
   Genes: 0000000.0.peg.2344 [g400] or 0000000.0.peg.391 [g401]

Vitamin B6 metabolism
1. 4-hydroxythreonine-4-phosphate dehydrogenase (AMOPBHL), EC 1.1.1.262
   2-Amino-3-oxo-4-phosphonooxybutyrate + H+ => 3-Amino-2-oxopropyl phosphate + CO2  (cytosol)

Plant polysaccharide degradation
1. arabinotriose arabinosidase (ARABASE3e), EC 3.2.1.55
   Arabinotriose + 2 H2O => 3 L-arabinose  (extracellular)
   Genes: 0000000.0.peg.1065 [g65]
2. a-galactosidase (stachyose) (STYSGH), EC 3.2.1.22
   H2O + Stachyose <=> D-Galactose + Raffinose  (cytosol)
   Genes: 0000000.0.peg.1311 [g183] or 0000000.0.peg.394 [g184]

ATP-driven transport
1. L-arginine transport via ABC system (ARGabc), EC 3.6.3.21
   L-argininium(1+) [extracellular] + ATP [cytosol] + H2O [cytosol] => ADP [cytosol] + L-argininium(1+) [cytosol] + H+ [cytosol] + phosphate [cytosol]

Respiration
1. ATP synthase (four protons for one ATP) (ATPS4), EC 3.6.3.14
   ADP [cytosol] + 4 H+ [extracellular] + phosphate [cytosol] => ATP [cytosol] + H2O [cytosol] + 3 H+ [cytosol]
   Genes: 0000000.0.peg.1348 [g81] and 0000000.0.peg.1349 [g82] and 0000000.0.peg.1350 [g83] and 0000000.0.peg.1351 [g84] and 0000000.0.peg.1352 [g85] and 0000000.0.peg.1354 [g86] and 0000000.0.peg.1355 [g87] and 0000000.0.peg.1357 [g88]
2. hydrogen:ferredoxin oxidoreductase (HYD4), EC 1.12.7.2
   Reduced ferredoxin => Oxidized ferredoxin + Hydrogen  (cytosol)

Biotin metabolism
1. biotin-[acetyl-CoA-carboxylase] ligase, irreversible (BACCLi), EC 6.2.1.11, 6.3.4.9, 6.3.4.10, 6.3.4.11, 6.3.4.15
   Biotinyl-5'-AMP + Diphosphate => ATP + Biotin + H+  (cytosol)
   Genes: 0000000.0.peg.341 [g89] or 0000000.0.peg.613 [g90]
2. biotin-carboxyl-carrier-protein:carbon-dioxide ligase (ADP-forming) (BTNCLi)
   Holocarboxylase (biotin covalent bound to Lys residue of apoC) + ATP + Bicarbonate => ADP + Carboxybiotin-carboxyl-carrier protein + H+ + phosphate  (cytosol)
   Genes: (0000000.0.peg.1600 [g94] and 0000000.0.peg.1602 [g95] and 0000000.0.peg.341 [g89]) or (0000000.0.peg.1600 [g94] and 0000000.0.peg.1602 [g95] and 0000000.0.peg.613 [g90])

Pyrimidine metabolism
1. dCMP deaminase (DCMPDA), EC 3.5.4.12
   dCMP + H2O + H+ <=> dUMP + Ammonium  (cytosol)
   Genes: 0000000.0.peg.1508 [g119]
2. Uridine kinase (ITP:Uridine) (URIK3), EC 3.2.1.18
   ITP(3-) + Uridine => H+ + IDP(3-) + UMP  (cytosol)
   Genes: 0000000.0.peg.1960 [g112]

COA SYNTHESIS
1. 2 dehydropantoate 2 reductase (DPRr), EC 1.1.1.169
   2-Dehydropantoate + H+ + NADPH <=> NADP+ + (R)-Pantoate  (cytosol)
   Genes: 0000000.0.peg.1808 [g1]
2. Phosphopantetheine adenylyltransferase (EC 2.7.7.3) (PTPAT)
   ATP + H+ + Pantetheine 4'-phosphate => Dephospho-CoA + Diphosphate  (cytosol)
   Genes: 0000000.0.peg.321 [g355]

Fructose and mannose metabolism
1. D-Fructose 1-phosphate D-glyceraldehyde-3-phosphate-lyase (FBA2), EC 4.1.2.13
   D-Fructose 1-phosphate <=> Dihydroxyacetone phosphate + D-Glyceraldehyde  (cytosol)
   Genes: 0000000.0.peg.982 [g153]
2. Alpha-galactosidase (EC 3.2.1.22) (MANA4)
   H2O + mannotriose (beta-1,4) <=> D-Galactose + Melibiose  (cytosol)
   Genes: 0000000.0.peg.1311 [g183] or 0000000.0.peg.394 [g184]

Cholesterol metabolism
1. farnesyltranstransferase (FRTT), EC 2.5.1.29
   Farnesyl diphosphate + Isopentenyl diphosphate => 2-trans,6-trans,10-trans-geranylgeranyl diphosphate(3-) + Diphosphate  (cytosol)
   Genes: 0000000.0.peg.518 [g162]

Teichoic acid biosynthesis
1. glycerol-3-phosphate cytidylyltransferase (G3PCT), EC 2.7.7.39
   CTP + Glycerol 3-phosphate + H+ => CDPglycerol + Diphosphate  (cytosol)
   Genes: 0000000.0.peg.693 [g177]
2. trans-hexaprenyltranstransferase (HEXTT), EC 2.5.1.30
   all-trans-Hexaprenyl diphosphate + Isopentenyl diphosphate => all-trans-Heptaprenyl diphosphate + Diphosphate  (cytosol)
   Genes: 0000000.0.peg.518 [g162]

Purine synthesis
1. phosphoribosylglycinamide synthetase (PRAGS), EC 6.3.4.13
   ATP + Glycine + 5-Phospho-beta-D-ribosylamine => ADP + N1-(5-Phospho-D-ribosyl)glycinamide + H+ + phosphate  (cytosol)
   Genes: 428128.7.peg.2059 [g342]
2. phosphoribosylglycinamide formyltransferase, irreversible (GARFTi), EC 2.1.2.2
   10-Formyltetrahydrofolate + N1-(5-Phospho-D-ribosyl)glycinamide => N2-Formyl-N1-(5-phospho-D-ribosyl)glycinamide + H+ + 5,6,7,8-Tetrahydrofolate  (cytosol)
   Genes: 428128.7.peg.2052 [g188]

Glycogen and sucrose metabolism
1. Glycogen synthase ADPGlc (GLCS3), EC 2.4.1.21
   ADP alpha-D-glucoside(2-) + glycogen(n-1) <=> ADP + Glycogen  (cytosol)
   Genes: 0000000.0.peg.586 [g194]

Alternate Carbon and Nitrogen source, Dipeptide Metabolism
1. hydrolysis of glycylphenylalanine (GLYPHEHYc), EC 3.4.11.2, 3.4.13
   Glycylphenylalanine + H2O <=> Glycine + L-phenylalanine  (cytosol)
   Genes: 0000000.0.peg.2137 [g52] and 0000000.0.peg.772 [g53]

Amino acids and related molecules
1. Histidinol-phosphate aminotransferase (EC 2.6.1.9) (HSTPTr)
   2-Oxoglutarate + L-Histidinol phosphate <=> L-glutamate(1-) + 3-(Imidazol-4-yl)-2-oxopropyl phosphate  (cytosol)
   Genes: 428128.7.peg.1247 [g230]

Lipopolysaccharide Biosynthesis / Recycling
1. 3-deoxy-manno-octulosonate cytidylyltransferase (KDOCT2), EC 2.7.7.38
   CTP + 3-Deoxy-D-manno-2-octulosonate => CMP-3-deoxy-D-manno-octulosonate + Diphosphate  (cytosol)
   Genes: 0000000.0.peg.2337 [g250]

Phenylalanine metabolism
1. L-arogenate:2-oxoglutarate aminotransferase (LARGNAT), EC 2.6.1.57
   L-Arogenate + Oxaloacetate <=> L-aspartate(1-) + Prephenate  (cytosol)
   Genes: 428128.7.peg.355 [g78]

Tyrosine metabolism
1. Arogenate dehydrogenase (NAD+) (L_AROND), EC 1.3.1.43
   L-Arogenate + NAD+ <=> CO2 + NADH + L-tyrosine  (cytosol)
   Genes: 428128.7.peg.1209 [g264]
2. Arogenate dehydrogenase (NADP+) (L_ARONR), EC 1.3.1.78
   L-Arogenate + NADP+ <=> CO2 + NADPH + L-tyrosine  (cytosol)
   Genes: 0000000.0.peg.1209 [g265]

Anaplerotic Reactions
1. malic enzyme (NADP) (ME2), EC 1.1.1.40
   (S)-malate(2-) + NADP+ => CO2 + NADPH + pyruvate  (cytosol)
   Genes: 0000000.0.peg.911 [g271]
2. inorganic diphosphatase (PPA), EC 3.6.1.1
   H2O + Diphosphate => H+ + 2 phosphate  (cytosol)
   Genes: 0000000.0.peg.996 [g340]

Methylglyoxal Metabolism
1. methylglyoxal synthase (MGSA), EC 4.2.3.3
   Dihydroxyacetone phosphate => methylglyoxal + phosphate  (cytosol)
   Genes: 0000000.0.peg.441 [g281]

Nucleotides and nucleic acids
1. NAD kinase (dTTP) (NADK2), EC 2.7.1.23
   dTTP + NAD+ => dTDP + H+ + NADP+  (cytosol)
   Genes: 0000000.0.peg.375 [g283]

Nicotinate and nicotinamide metabolism
1. NAPRTase (NAPRT), EC 6.3.4.21
   H+ + Nicotinate + 5-Phospho-alpha-D-ribose 1-diphosphate => Nicotinate D-ribonucleotide + Diphosphate  (cytosol)
   Genes: 0000000.0.peg.1721 [g285]

Purine metabolism
1. nucleoside-diphosphate kinase (ATP:IDP) (NDPK9), EC 2.7.4.6
   ATP + IDP(3-) <=> ADP + ITP(3-)  (cytosol)

Pyrimidine synthesis
1. Orotidine-5'-phosphate pyrophosphate phosphoribosyltransferase (OROTPT), EC 2.4.2.10
   Orotate + 5-Phospho-alpha-D-ribose 1-diphosphate => Orotidine 5'-phosphate + Diphosphate  (cytosol)
   Genes: 428128.7.peg.314 [g307]
2. uridine kinase (dTTP:Uridine) (URIK9), EC 2.7.1.48
   dTTP + Uridine => dTDP + H+ + UMP  (cytosol)

Peptidoglycan Metabolism
1. phospho-N-acetylmuramoyl-pentapeptide-transferase (gamma-glutamate) (PAPPT2), EC 2.7.8.13
   UDP-N-acetylmuramoyl-L-alanyl-gamma-D-glutamyl-L-lysyl-D-alanyl-D-alanine + Undecaprenyl phosphate => Undecaprenyl-diphospho-N-acetylmuramoyl-L-alanyl-gamma-D-glutamyl-L-lysyl-D-alanyl-D-alanine + UMP  (cytosol)
   Genes: 0000000.0.peg.2154 [g309]
2. UDP-N-acetylglucosamine-N-acetylmuramyl-(pentapeptide)pyrophosphoryl-undecaprenol N-acetylglucosamine transferase (UAGPT2), EC 2.4.1.227
   Undecaprenyl-diphospho-N-acetylmuramoyl-L-alanyl-gamma-D-glutamyl-L-lysyl-D-alanyl-D-alanine + UDP-N-acetyl-alpha-D-glucosamine(2-) => H+ + Undecaprenyl-diphospho-N-acetylmuramoyl-(N-acetylglucosamine)-L-alanyl-gamma-D-glutamyl-L-lysyl-D-alanyl-D-alanine + UDP  (cytosol)
   Genes: 0000000.0.peg.2156 [g404]

Gluconeogenesis
1. pyruvate dehydrogenase (lipoamide) (PDHa), EC 1.2.4.1
   H+ + lipoamide + pyruvate => S-Acetyldihydrolipoamide + CO2  (cytosol)
2. pyruvate dehydrogenase (dihydrolipoamide) reversible (PDHbr), EC 2.3.1.12
   S-Acetyldihydrolipoamide + CoA <=> Acetyl-CoA + dihydrolipoamide  (cytosol)

Central Metabolism
1. Pyruvate,phosphate dikinase. (PPDK), EC 2.7.9.1
   ATP + phosphate + pyruvate => AMP + H+ + Phosphoenolpyruvate + Diphosphate  (cytosol)
   Genes: 0000000.0.peg.1956 [g341]

CoA Biosynthesis
1. phosphopantothenate-cysteine ligase (PPNCL3), EC 3.1.3.4
   D-4'-Phosphopantothenate + ATP + L-cysteine => N-((R)-4-Phosphopantothenoyl)-L-cysteine + AMP + H+ + Diphosphate  (cytosol)

Raffinose Metabolism
1. raffinose hydrolyzing enzyme (RAFH), EC 3.2.1.26
   H2O + Raffinose => D-Fructose + Melibiose  (cytosol)
   Genes: 0000000.0.peg.2037 [g160]

Pentose and glucuronate interconversions
1. L-ribulose-5-phosphate 3-epimerase (RB5PE), EC 5.1.3.22, 5.-.-.-
   L-Ribulose 5-phosphate <=> L-Xylulose 5-phosphate  (cytosol)
   Genes: 428128.7.peg.1613 [g360]

Cofactor and Prosthetic Group Metabolism
1. hydrogen peroxide reductase (thioredoxin) (THIORDXi), EC 1.11.1.7
   Hydrogen peroxide + Reduced thioredoxin => 2 H2O + Oxidized thioredoxin  (cytosol)
   Genes: 0000000.0.peg.2183 [g386]

Thiamine metabolism
1. Thiamin pyrophosphokinase (EC 2.7.6.2) (TMDPK), EC 4.2.3.1
   ATP + Thiamin => AMP + H+ + Thiamine diphosphate  (cytosol)
   Genes: 0000000.0.peg.1748 [g394]

Sulfur metabolism
1. Thioredoxin reductase (EC 1.8.1.9) (TRDRr)
   H+ + NADPH + Oxidized thioredoxin <=> NADP+ + Reduced thioredoxin  (cytosol)
   Genes: 0000000.0.peg.752 [g398]